One subsystem of Mergem of draft translated to metanetx (mergem v1.1.0) (natJimenez/eukaryo_methods), a genome-scale metabolic model of an organism or community that the file does not name: 6 reactions and 17 genes.
The model file names no subsystems; reactions are grouped by the subsystem or pathway that their identifiers have in BiGG, VMH, KEGG or MetaCyc, so a group may be only a fragment of its pathway.

- 2 H+ + a 5-formiminotetrahydrofolate ⇌ ammonium + a 5,10-methenyltetrahydrofolate in the cytosol. formimidoyltetrahydrofolate cyclodeaminase, encoded by gp_EGV__NINE____EIGHT____ZERO____THREE____THREE______FOUR____SIX______ONE__.
- a 5,10-methenyltetrahydrofolate + H2O ⇌ a 10-formyltetrahydrofolate + H+ in the cytosol. methenyltetrahydrofolate cyclohydrolase, encoded by gp_EGW__ZERO____ONE____ZERO____ZERO____THREE______FOUR____SIX______ONE__ or gp_EGW__ONE____ZERO____NINE____FIVE____ONE______FOUR____SIX______ONE__ or gp_EGV__NINE____TWO____ONE____EIGHT____NINE______FOUR____SIX______ONE__ or gp_EGW__ZERO____NINE____NINE____SIX____TWO______FOUR____SIX______ONE__ or gp_EGV__NINE____NINE____SEVEN____SIX____FIVE______FOUR____SIX______ONE__ or gp_EGV__NINE____FIVE____NINE____THREE____SIX______FOUR____SIX______ONE__.
- a 5,10-methylenetetrahydrofolate + NADP+ ⇌ a 5,10-methenyltetrahydrofolate + NADPH in the cytosol. methylenetetrahydrofolate dehydrogenase, encoded by gp_EGW__ZERO____ONE____ZERO____ZERO____THREE______FOUR____SIX______ONE__ or gp_EGW__ONE____ZERO____NINE____FIVE____ONE______FOUR____SIX______ONE__ or gp_EGW__ZERO____NINE____NINE____SIX____TWO______FOUR____SIX______ONE__ or gp_EGV__NINE____NINE____SEVEN____SIX____FIVE______FOUR____SIX______ONE__ or gp_EGV__NINE____FIVE____NINE____THREE____SIX______FOUR____SIX______ONE__.
- L-serine + a tetrahydrofolate ⇌ glycine + a 5,10-methylenetetrahydrofolate + H2O in the cytosol. 5,10-methylenetetrahydrofolate:glycine hydroxymethyltransferase, encoded by gp_EGW__ZERO____ONE____TWO____SEVEN____NINE______FOUR____SIX______ONE__ or gp_EGW__ZERO____TWO____TWO____SIX____SEVEN______FOUR____SIX______ONE__.
- H+ + H2O + guanine → ammonium + xanthine in the cytosol. guanine deaminase, encoded by gp_EGW__ONE____TWO____SIX____THREE____EIGHT______FOUR____SIX______ONE__ or gp_EGW__ONE____ZERO____ONE____EIGHT____ZERO______FOUR____SIX______ONE__.
- xanthine + NAD+ + H2O ⇌ urate + NADH + H+ in the cytosol. xanthine:NAD+ oxidoreductase, encoded by gp_EGV__NINE____NINE____FOUR____FIVE____ZERO______FOUR____SIX______ONE__ or gp_EGW__ZERO____NINE____TWO____NINE____THREE______FOUR____SIX______ONE__ or gp_EGW__ONE____ONE____NINE____SEVEN____SEVEN______FOUR____SIX______ONE__ or gp_EGV__NINE____TWO____ONE____SEVEN____SIX______FOUR____SIX______ONE__ or gp_EGW__ONE____ONE____NINE____SEVEN____EIGHT______FOUR____SIX______ONE__ or gp_EGV__NINE____NINE____FOUR____FIVE____ONE______FOUR____SIX______ONE__.

Subsystem: purine nucleobases degradation II (anaerobic)